S28_minglc_871_04-11-2021 (andreas-wagner-uzh/community-assembly-2022): Benzoate degradation
Organism: an organism or community that the file does not name
11 reactions.
The model file names no subsystems; reactions are grouped by the subsystem or pathway that their identifiers have in BiGG, VMH, KEGG or MetaCyc, so a group may be only a fragment of its pathway.

1. 2,3-Dihydroxybenzoate:oxygen 3,4-oxidoreductase (decyclizing) (R01507)
   O2 + 23dhb -> 3-Carboxy-2-hydroxymuconate semialdehyde  (cytosol)

2. rxn11610 (R04488)
   H2O + 4-Carboxy-2-hydroxymuconate semialdehyde -> for + 4-Methylene-2-oxoglutarate  (cytosol)

3. 2-Hydroxy-4-oxobutane-1,2,4-tricarboxylate 2,3-hydro-lyase (R04478)
   H2O + 4-Oxalomesaconate -> 4-Carboxy-4-hydroxy-2-oxoadipate  (cytosol)

4. rxn02948 (R04223)
   H2O + 4-Oxalocrotonate -> CO2 + 4h2opntn  (cytosol)

5. Benzoate:CoA ligase (AMP-forming) (R01422)
   ATP + CoA + Benzoate -> PPi + AMP + Benzoyl-CoA  (cytosol)

6. 4-hydroxybenzoate,NADPH:oxygen oxidoreductase (1-hydroxylating, (R01299)
   NADPH + O2 + H+ + 4hbz -> H2O + NADP + CO2 + Quinol  (cytosol)

7. 4-Hydroxy-4-methyl-2-oxoglutarate pyruvate-lyase (R00008)
   Parapyruvate <-> 2 Pyruvate  (cytosol)

8. pimeloyl-CoA:NAD+ oxidoreductase (R05311)
   NAD + Pimeloyl-CoA -> NADH + H+ + 6-Carboxyhex-2-enoyl-CoA  (cytosol)

9. 2-Hydroxymuconate semialdehyde:NAD+ 6-oxidoreductase (R02762)
   H2O + NAD + 2-Hydroxymuconic semialdehyde -> NADH + H+ + 2-Hydroxymuconate  (cytosol)

10. 4-Carboxymuconolactone carboxy-lyase (R03470)
   4-Carboxymuconolactone <-> CO2 + 3-oxoadipate-enol-lactone  (cytosol)

11. 4-Carboxymethylbut-3-en-4-olide enol-lactonohydrolase (R02991)
   H2O + 3-oxoadipate-enol-lactone -> 3-Oxoadipate  (cytosol)